A KEGG organism pathway
Organism: Lactiplantibacillus plantarum 16 (Prokaryotes > Bacteria > Bacilli > Lactiplantibacillus)
Genes are placed on KEGG's reference pathway by orthology. The organism may not use every step.

## Genes
- Lp16_2256: endonuclease III [K10773; EC 3.2.2.-, 4.2.99.18]
- Lp16_0639: uracil-DNA glycosylase [K03648; EC 3.2.2.27]
- Lp16_2635: A/G-specific adenine glycosylase [K03575; EC 3.2.2.31]
- Lp16_1558: DNA-3-methyladenine glycosylase II [K03652; EC 3.2.2.21]
- Lp16_1140: formamidopyrimidine-DNA glycosylase [K10563; EC 3.2.2.23, 4.2.99.18]
- Lp16_0262: DNA-3-methyladenine glycosylase I [K01246; EC 3.2.2.20]
- Lp16_2388: DNA-3-methyladenine glycosylase I [K01246; EC 3.2.2.20]
- Lp16_2593: DNA-3-methyladenine glycosylase I [K01246; EC 3.2.2.20]
- Lp16_0644: exodeoxyribonuclease III [K01142; EC 3.1.11.2]
- Lp16_1544: deoxyribonuclease IV [K01151; EC 3.1.21.2]
- Lp16_1139: DNA-directed DNA polymerase I [K02335; EC 2.7.7.7]
- Lp16_1623: single-strand DNA-specific exonuclease RecJ [K07462; EC 3.1.-.-]
- Lp16_0917: DNA ligase [K01972; EC 6.5.1.2]

The pathway described above: Base excision repair - Lactiplantibacillus plantarum 16
KEGG pathway lpz03410
Class: Genetic Information Processing > Replication and repair
